iRJ1321_auto (svooss/iSO1949_N_oceanica-GEM): Sterol biosynthesis: Steroid hormone biosynthesis
Organism: an organism or community that the file does not name
16 reactions and 12 genes.

1. 3alpha(17beta)-hydroxysteroid dehydrogenase (nad+), EC 1.1.1.239
   NAD+ + Testosterone ⇌ H+ + Reduced nicotinamide adenine dinucleotide + Androstenedione  (cytoplasm)
   Genes: Naga_100002g151

2. Androstenedione 19-hydroxylase, EC 1.14.14.1
   Oxygen + Androstenedione + Reduced flavoprotein → H2O + Oxidized flavoprotein + 19-Hydroxyandrost-4-ene-3,17-dione  (cytoplasm)
   Genes: Naga_100403g3 or Naga_100003g163

3. 19-hydroxyandrostendione 19-dehydrogenase, EC 1.14.14.1
   Oxygen + Reduced flavoprotein + 19-Hydroxyandrost-4-ene-3,17-dione → 2 H2O + Oxidized flavoprotein + 19-Oxoandrost-4-ene-3,17-dione  (cytoplasm)
   Genes: Naga_100403g3 or Naga_100003g163

4. 19-oxoandrostenedione 2-&beta:hydroxylase, EC 1.14.14.1
   Oxygen + Reduced flavoprotein + 19-Oxoandrost-4-ene-3,17-dione → H2O + H+ + Formate + 3-Hydroxy-1,3,5(10)-estratrien-17-one + Oxidized flavoprotein  (cytoplasm)
   Genes: Naga_100403g3 or Naga_100003g163

5. 17beta-estradiol 17-dehydrogenase, EC 1.1.1.62
   H+ + Reduced nicotinamide adenine dinucleotide phosphate + 3-Hydroxy-1,3,5(10)-estratrien-17-one → NADP+ + Estradiol  (cytoplasm)
   Genes: Naga_100004g168 or Naga_100044g17 or Naga_100013g49

6. 20alpha-hydroxysteroid dehydrogenase, EC 1.1.1.149
   NADP+ + 17alpha,20alpha-Dihydroxypregn-4-en-3-one ⇌ H+ + Reduced nicotinamide adenine dinucleotide phosphate + 17alpha-Hydroxyprogesterone  (cytoplasm)
   Genes: Naga_100177g9

7. 3beta-hydroxy-DELTA5-steroid dehydrogenase, EC 1.1.1.145
   NAD+ + dehydroepiandrosterone → H+ + Reduced nicotinamide adenine dinucleotide + 5-androstene-3,17-dione  (cytoplasm)
   Genes: Naga_100046g20 or Naga_100982g2 or Naga_100008g75 or Naga_100002g174 or Naga_100013g32

8. Androstenedione 19-hydroxylase, EC 1.14.14.1
   Oxygen + Reduced flavoprotein + Androstenedione → H2O + Oxidized flavoprotein + 19-Hydroxyandrost-4-ene-3,17-dione  (chloroplast)
   Genes: Naga_100403g3 or Naga_100003g163

9. 19-hydroxyandrostendione 19-dehydrogenase, EC 1.14.14.1
   Oxygen + Reduced flavoprotein + 19-Hydroxyandrost-4-ene-3,17-dione → 2 H2O + Oxidized flavoprotein + 19-Oxoandrost-4-ene-3,17-dione  (chloroplast)
   Genes: Naga_100403g3 or Naga_100003g163

10. 19-oxoandrostenedione 2-&beta:hydroxylase, EC 1.14.14.1
   Oxygen + Reduced flavoprotein + 19-Oxoandrost-4-ene-3,17-dione → H+ + H2O + Formate + Oxidized flavoprotein + 3-Hydroxy-1,3,5(10)-estratrien-17-one  (chloroplast)
   Genes: Naga_100403g3 or Naga_100003g163

11. Testosterone 19-hydroxylase, EC 1.14.14.1
   Oxygen + Testosterone + Reduced flavoprotein → H2O + Oxidized flavoprotein + 17beta,19-Dihydroxyandrost-4-en-3-one  (cytoplasm)
   Genes: Naga_100403g3 or Naga_100003g163

12. 19-hydroxytestosterone 19-dehydrogenase, EC 1.14.14.1
   Oxygen + Reduced flavoprotein + 17beta,19-Dihydroxyandrost-4-en-3-one → 2 H2O + Oxidized flavoprotein + 19-Oxotestosterone  (cytoplasm)
   Genes: Naga_100403g3 or Naga_100003g163

13. 19-oxotestosterone 2-betahydroxylase, EC 1.14.14.1
   Oxygen + Reduced flavoprotein + 19-Oxotestosterone → H2O + H+ + Formate + Estradiol + Oxidized flavoprotein  (cytoplasm)
   Genes: Naga_100403g3 or Naga_100003g163

14. Testosterone 19-hydroxylase, EC 1.14.14.1
   Oxygen + Reduced flavoprotein + Testosterone → H2O + Oxidized flavoprotein + 17beta,19-Dihydroxyandrost-4-en-3-one  (chloroplast)
   Genes: Naga_100403g3 or Naga_100003g163

15. 19-hydroxytestosterone 19-dehydrogenase, EC 1.14.14.1
   Oxygen + Reduced flavoprotein + 17beta,19-Dihydroxyandrost-4-en-3-one → 2 H2O + Oxidized flavoprotein + 19-Oxotestosterone  (chloroplast)
   Genes: Naga_100403g3 or Naga_100003g163

16. 19-oxotestosterone 2-betahydroxylase, EC 1.14.14.1
   Oxygen + Reduced flavoprotein + 19-Oxotestosterone → H+ + H2O + Formate + Oxidized flavoprotein + Estradiol  (chloroplast)
   Genes: Naga_100403g3 or Naga_100003g163